# Phenylalanine, tyrosine and tryptophan biosynthesis - Pseudomonas sp. ML2-2023-3
KEGG pathway psml00400
Organism: Pseudomonas sp. ML2-2023-3 (Prokaryotes > Bacteria > other Gammaproteobacteria > Pseudomonas)
Projected from a reference pathway through KEGG orthologs, so not all of it need apply to this organism.
Only part of this genome's gene assignments is listed here.
Class: Metabolism > Amino acid metabolism

## Shikimate pathway, phosphoenolpyruvate + erythrose-4P => chorismate (module M00022, complete in this genome)
1) Phosphoenolpyruvate + D-Erythrose 4-phosphate => 2-Dehydro-3-deoxy-D-arabino-heptonate 7-phosphate. Phosphoenolpyruvate + D-Erythrose 4-phosphate + H2O <=> 2-Dehydro-3-deoxy-D-arabino-heptonate 7-phosphate + Orthophosphate (R01826, EC 2.5.1.54). Catalysed by 3-deoxy-7-phosphoheptulonate synthase: V6P94_10190.
2) 2-Dehydro-3-deoxy-D-arabino-heptonate 7-phosphate => 3-Dehydroquinate. 2-Dehydro-3-deoxy-D-arabino-heptonate 7-phosphate <=> 3-Dehydroquinate + Orthophosphate (R03083, EC 4.2.3.4). Catalysed by 3-dehydroquinate synthase: aroB (V6P94_01380).
3) 3-Dehydroquinate <=> 3-Dehydroshikimate. 3-Dehydroquinate <=> 3-Dehydroshikimate + H2O (R03084, EC 4.2.1.10). Catalysed by 3-dehydroquinate dehydratase II: aroQ (V6P94_00325).
4) 3-Dehydroshikimate <=> Shikimate. Reaction R02413.
5) Shikimate => Shikimate 3-phosphate. ATP + Shikimate <=> ADP + Shikimate 3-phosphate (R02412, EC 2.7.1.71). Catalysed by shikimate kinase: aroK (V6P94_01385).
6) Shikimate 3-phosphate <=> 5-O-(1-Carboxyvinyl)-3-phosphoshikimate. Reaction R03460.
7) 5-O-(1-Carboxyvinyl)-3-phosphoshikimate => Chorismate. 5-O-(1-Carboxyvinyl)-3-phosphoshikimate <=> Chorismate + Orthophosphate (R01714, EC 4.2.3.5). Catalysed by chorismate synthase: aroC (V6P94_19250).

## Tryptophan biosynthesis, chorismate => tryptophan (module M00023, complete in this genome)
1) Chorismate => Anthranilate. Chorismate + Ammonia <=> Anthranilate + Pyruvate + H2O (R00985, EC 4.1.3.27). Catalysed by anthranilate synthase component I: trpE (V6P94_05435). Alternatively: Chorismate + L-Glutamine <=> Anthranilate + Pyruvate + L-Glutamate (R00986, EC 4.1.3.27). Catalysed by anthranilate synthase component I: trpE.
2) Anthranilate <=> N-(5-Phospho-D-ribosyl)anthranilate. Reaction R01073.
3) N-(5-Phospho-D-ribosyl)anthranilate <=> 1-(2-Carboxyphenylamino)-1-deoxy-D-ribulose 5-phosphate. Reaction R03509.
4) 1-(2-Carboxyphenylamino)-1-deoxy-D-ribulose 5-phosphate <=> Indoleglycerol phosphate. 1-(2-Carboxyphenylamino)-1-deoxy-D-ribulose 5-phosphate <=> Indoleglycerol phosphate + CO2 + H2O (R03508, EC 4.1.1.48). Catalysed by indole-3-glycerol phosphate synthase: trpC (V6P94_05455).
5) Indoleglycerol phosphate <=> L-Tryptophan. L-Serine + Indoleglycerol phosphate <=> L-Tryptophan + D-Glyceraldehyde 3-phosphate + H2O (R02722, EC 4.2.1.20). Catalysed by tryptophan synthase alpha chain: trpA (V6P94_03370).

## Phenylalanine biosynthesis, chorismate => phenylpyruvate => phenylalanine (module M00024, complete in this genome)
1) Chorismate <=> Prephenate (R01715, EC 5.4.99.5). Catalysed by chorismate mutase / prephenate dehydratase: pheA (V6P94_11550).
2) Prephenate => Phenylpyruvate. Prephenate <=> Phenylpyruvate + H2O + CO2 (R01373, EC 4.2.1.51). Catalysed by chorismate mutase / prephenate dehydratase: pheA.
3) Phenylpyruvate <=> L-Phenylalanine. L-Phenylalanine + 2-Oxoglutarate <=> Phenylpyruvate + L-Glutamate (R00694, EC 2.6.1.57, 2.6.1.9). Catalysed by histidinol-phosphate aminotransferase: hisC (V6P94_11555), hisC (V6P94_23065); aromatic-amino-acid transaminase: V6P94_17805.

## Further reactions
  3-(4-Hydroxyphenyl)pyruvate <=> L-Tyrosine. L-Tyrosine + 2-Oxoglutarate <=> 3-(4-Hydroxyphenyl)pyruvate + L-Glutamate (R00734, EC 2.6.1.57, 2.6.1.9). Catalysed by histidinol-phosphate aminotransferase: hisC; aromatic-amino-acid transaminase: V6P94_17805.
  Prephenate => L-Arogenate. Oxaloacetate + L-Arogenate <=> L-Aspartate + Prephenate (R01731, EC 2.6.1.57). Catalysed by aromatic-amino-acid transaminase: V6P94_17805.
  L-Arogenate => L-Phenylalanine. L-Arogenate <=> L-Phenylalanine + H2O + CO2 (R00691, EC 4.2.1.51). Catalysed by chorismate mutase / prephenate dehydratase: pheA.
  3-Dehydroshikimate => 3,4-Dihydroxybenzoate. 3-Dehydroshikimate <=> 3,4-Dihydroxybenzoate + H2O (R01627, EC 4.2.1.118). Catalysed by 3-dehydroshikimate dehydratase: quiC (V6P94_06675).
  Indoleglycerol phosphate <=> Indole. Indoleglycerol phosphate <=> Indole + D-Glyceraldehyde 3-phosphate (R02340, EC 4.2.1.20). Catalysed by tryptophan synthase alpha chain: trpA.
  Indole => L-Tryptophan. L-Serine + Indole <=> L-Tryptophan + H2O (R00674, EC 4.2.1.20). Catalysed by tryptophan synthase alpha chain: trpA.
  L-Phenylalanine => L-Tyrosine. Tetrahydrobiopterin + L-Phenylalanine + Oxygen <=> Dihydrobiopterin + L-Tyrosine + H2O (R01795, EC 1.14.16.1). Catalysed by phenylalanine-4-hydroxylase: phhA (V6P94_19835).

## Modules complete in this genome
  Shikimate pathway, phosphoenolpyruvate + erythrose-4P => chorismate (M00022)
  Tryptophan biosynthesis, chorismate => tryptophan (M00023)
  Phenylalanine biosynthesis, chorismate => phenylpyruvate => phenylalanine (M00024)
